One subsystem of AGORA2 Escherichia coli P0304777 2, a genome-scale metabolic model of Escherichia coli P0304777 2, version 2.01: 20 reactions and 11 genes.

reaction | equation | compartment | EC | gene rule | PMID
adenosylcobinamide-phosphate synthase | adenosyl-cobyric acid + 1-Aminopropan-2-ol + ATP → Adenosyl cobinamide + ADP + H+ + phosphate | cytosol | 6.3.1.10 | 1116164.3.1387.peg | -
Adenosyl cobinamide kinase | Adenosyl cobinamide + ATP → Adenosyl cobinamide phosphate + ADP + H+ | cytosol | 2.7.1.156 | ECP03047772_RS12150 | -
Adenosyl cobinamide phosphate guanyltransferase | Adenosyl cobinamide phosphate + GTP + H+ → Adenosine-GDP-cobinamide + Diphosphate | cytosol | 2.7.1.156 | 1116164.3.2334_35.peg | -
Adenosylcobalamin 5-phosphate synthase | Adenosine-GDP-cobinamide + N1-(alpha-D-ribosyl)-5,6-dimethylbenzimidazole → Adenosylcobalamin + GMP + H+ | cytosol | 3.1.3.73 | 1116164.3.2333_37.peg | -
cob(I)alamin adenosyltransferase | ATP + Cob(I)alamin + H+ ⇌ Adenosylcobalamin + triphosphate(5-) | cytosol | 2.5.1.17 | - | -
Cobinamide adenyltransferase | ATP + Cobinamide + H+ ⇌ Adenosyl cobinamide + triphosphate(5-) | cytosol | 2.5.1.17 | ECP03047772_RS08355 | -
Adenosyl cobinamide kinase (GTP) | Adenosyl cobinamide + GTP → Adenosyl cobinamide phosphate + GDP + H+ | cytosol | 2.7.1.156 | ECP03047772_RS12150 | -
adenosylcobinamide-phosphate synthase | adenosyl-cobyric acid + D-1-Aminopropan-2-ol O-phosphate + ATP → Adenosyl cobinamide phosphate + ADP + H+ + phosphate | cytosol | 6.3.1.10 | 1116164.3.1387.peg | -
precorrin-4 C11-methyltransferase | S-Adenosyl-L-methionine + cobalt-precorrin 4 → S-Adenosyl-L-homocysteine + cobalt-precorrin 5 + H+ | cytosol | 2.1.1.133 | - | -
S adenosyl L methionine precorrin 1 C methyltransferase | S-Adenosyl-L-methionine + Precorrin 1 ⇌ S-Adenosyl-L-homocysteine + dihydrosirohydrochlorin | cytosol | - | ECP03047772_RS19935 | -
S adenosyl L methionine uroporphyrinogen III C methyltransferase | S-Adenosyl-L-methionine + Uroporphyrinogen III ⇌ S-Adenosyl-L-homocysteine + H+ + Precorrin 1 | cytosol | - | ECP03047772_RS19935 | -
sirohydrochlorin dehydrogenase (NAD) | dihydrosirohydrochlorin + NAD+ → H+ + NADH + sirohydrochlorin | cytosol | 1.3.1.76, 2.1.1.107 | 1116164.3.3868_1.peg or 1116164.3.3868_1.peg | -
sirohydrochlorin ferrochelatase | Fe2+ + sirohydrochlorin → 3 H+ + Siroheme | cytosol | 2.1.1.107, 1.3.1.76, 4.99.1.4 | ECP03047772_RS19935 | -
precorrin-5 C1-methyltransferase | S-Adenosyl-L-methionine + cobalt-precorrin 5 + H2O → Acetaldehyde + S-Adenosyl-L-homocysteine + cobalt-precorrin 6 + H+ | cytosol | 2.1.1.- | - | -
Oxygen Independent coproporphyrinogen-III oxidase | 2 S-Adenosyl-L-methionine + Coproporphyrinogen III → 2 CO2 + 2 5-Deoxyadenosine + 2 L-methionine + Protoporphyrinogen IX | cytosol | 1.3.99.22 | ECP03047772_RS22910 | -
protoporphyrinogen oxidase (anaerobic) | 3 Fumarate + Protoporphyrinogen IX → Protoporphyrin + 3 Succinate | cytosol | 1.3.3.4 | ECP03047772_RS22835 | -
cob(II)yrinic acid a,c-diamide reductase | 2 Cob(II)yrinate a,c diamide + NADH → 2 Cob(I)yrinate a,c diamide + H+ + NAD+ | cytosol | 1.16.8.1 | - | -
cob(I)yrinic acid a,c-diamide adenosyltransferase | ATP + Cob(I)yrinate a,c diamide + H+ → Adenosyl cobyrinate diamide + triphosphate(5-) | cytosol | 2.5.1.17 | 1116164.3.1608_29.peg | -
L threonine kinase | ATP + L-threonine → ADP + H+ + L-Threonine O-3-phosphate | cytosol | 2.7.1.177 | - | -
alpha-ribazole 5-phosphate phosphatase | N1-(5-Phospho-alpha-D-ribosyl)-5,6-dimethylbenzimidazole + H2O → phosphate + N1-(alpha-D-ribosyl)-5,6-dimethylbenzimidazole | cytosol | 3.1.3.- | ECP03047772_RS04820 | -

Subsystem: Vitamin B12 metabolism